C_beijerinckii_13821 (DriesClose/Validation-PaRMMoSaHN): dTMP de novo biosynthesis (mitochondrial)
Organism: an organism or community that the file does not name
10 reactions and 6 genes.

- 5-10-Methylenetetrahydrofolate + dUMP → Dihydrofolate + dTMP in the cytosol. 5,10-Methylenetetrahydrofolate:dUMP C-methyltransferase (EC 2.1.1.45), encoded by EGBHEG_06010.
- 5-10-Methylenetetrahydrofolate + dUMP + FMNH2 ⇌ H+ + FMN + Tetrahydrofolate + dTMP in the cytosol. TMDSf (EC 2.1.1.45), encoded by EGBHEG_06010.
- NAD + Tetrahydrofolate ⇌ H+ + NADH + Dihydrofolate in the cytosol. 5,6,7,8-Tetrahydrofolate:NAD+ oxidoreductase (EC 1.5.1.3, 1.5.1.4), encoded by EGBHEG_06305 or EGBHEG_07070 or EGBHEG_08705 or EGBHEG_26550.
- NADP + Tetrahydrofolate ⇌ H+ + NADPH + Dihydrofolate in the cytosol. 5,6,7,8-Tetrahydrofolate:NADP+ oxidoreductase (EC 1.5.1.3, 1.5.1.4), encoded by EGBHEG_06305 or EGBHEG_07070 or EGBHEG_08705 or EGBHEG_26550.
- NAD + Dihydrofolate ⇌ H+ + NADH + Folate in the cytosol. Dihydrofolate:NAD+ oxidoreductase (EC 1.5.1.3, 1.5.1.4), encoded by EGBHEG_06305 or EGBHEG_07070 or EGBHEG_08705 or EGBHEG_26550.
- H+ + NADPH + Folate → NADP + Dihydrofolate in the cytosol. Dihydrofolate:NADP+ oxidoreductase (EC 1.5.1.3, 1.5.1.4), encoded by EGBHEG_06305 or EGBHEG_07070 or EGBHEG_08705 or EGBHEG_26550.
- 2 H+ + 2 NADPH + Folate → 2 NADP + Tetrahydrofolate in the cytosol. 5,6,7,8-tetrahydrofolate:NADP+ oxidoreductase (EC 1.5.1.3, 1.5.1.4), encoded by EGBHEG_06305 or EGBHEG_07070 or EGBHEG_08705 or EGBHEG_26550.
- H2O + Glycine + 5-10-Methylenetetrahydrofolate ⇌ L-Serine + Tetrahydrofolate in the cytosol. 5,10-Methylenetetrahydrofolate:glycine hydroxymethyltransferase (EC 2.1.2.1), encoded by EGBHEG_00590.
- L-Serine + H4MPT → H2O + Glycine + 5,10-Methylenetetrahydromethanopterin in the cytosol. 5,10-methylenetetrahydromethanopterin:glycine hydroxymethyltransferase (EC 2.1.2.1), encoded by EGBHEG_00590.
- 2 H+ + 2 NADH + Folate → 2 NAD + Tetrahydrofolate in the cytosol. 5,6,7,8-Tetrahydrofolate:NAD+ oxidoreductase (EC 1.5.1.3, 1.5.1.4), encoded by EGBHEG_06305 or EGBHEG_07070 or EGBHEG_08705 or EGBHEG_26550.

Genes: EGBHEG_06305, EGBHEG_07070, EGBHEG_08705, EGBHEG_26550, EGBHEG_00590, EGBHEG_06010